Cholesterol biosynthesis 3  (Kandustch-Russell pathway) in an organism or community that the file does not name
Subsystem of workspaceFinalTests12thSep (franciscozorrilla/Chalmers-iGEM2018), a genome-scale metabolic model of an organism or community that the file does not name. It holds 16 reactions.

- H+ + lanosterol + NADPH -> 24,25-dihydrolanosterol + NADP+ in the system. HMR_1535 (EC 1.3.1.72), no gene assigned.
- 24,25-dihydrolanosterol + H+ + NADPH + O2 -> 4,4-dimethyl-14alpha-hydroxymethyl-5alpha-cholesta-8-en-3beta-ol + H2O + NADP+ in the system. Sterol 14Alpha-Demethylase (EC 1.14.13.70), no gene assigned.
- 4,4-dimethyl-14alpha-hydroxymethyl-5alpha-cholesta-8-en-3beta-ol + H+ + NADPH + O2 -> 4,4-dimethyl-14alpha-formyl-5alpha-cholesta-8-en-3beta-ol + 2 H2O + NADP+ in the system. Sterol 14Alpha-Demethylase (EC 1.14.13.70), no gene assigned.
- 4,4-dimethyl-14alpha-formyl-5alpha-cholesta-8-en-3beta-ol + H+ + NADPH + O2 -> 4,4-dimethyl-5alpha-cholesta-8,14-dien-3-beta-ol + formate + H2O + NADP+ in the system. Sterol 14Alpha-Demethylase (EC 1.14.13.70), no gene assigned.
- 4,4-dimethyl-5alpha-cholesta-8,14-dien-3-beta-ol + H+ + NADPH -> 4,4-dimethyl-5alpha-cholesta-8-en-3-beta-ol + NADP+ in the system. Delta14-Sterol Reductase (EC 1.3.1.70), no gene assigned.
- 4,4-dimethyl-5alpha-cholesta-8-en-3-beta-ol + H+ + NADPH + O2 -> 4alpha-hydroxymethyl-4beta-methyl-5alpha-cholesta-8-en-3beta-ol + H2O + NADP+ in the system. Methylsterol Monooxygenase (EC 1.14.13.72), no gene assigned.
- 4alpha-hydroxymethyl-4beta-methyl-5alpha-cholesta-8-en-3beta-ol + H+ + NADPH + O2 -> 4alpha-formyl-4beta-methyl-5alpha-cholesta-8-en-3beta-ol + 2 H2O + NADP+ in the system. Methylsterol Monooxygenase (EC 1.14.13.72), no gene assigned.
- 4alpha-formyl-4beta-methyl-5alpha-cholesta-8-en-3beta-ol + H+ + NADPH + O2 -> 4alpha-carboxy-4beta-methyl-5alpha-cholesta-8-en-3beta-ol + H2O + NADP+ in the system. Methylsterol Monooxygenase (EC 1.14.13.72), no gene assigned.
- 4alpha-carboxy-4beta-methyl-5alpha-cholesta-8-en-3beta-ol + NADP+ -> 4alpha-methyl-5alpha-cholesta-8-en-3-one + CO2 + H+ + NADPH in the system. 3Beta-Hydroxysteroid-4Alpha-Carboxylate 3-Dehydrogenase (Decarboxylating) (EC 1.1.1.170), no gene assigned.
- 4alpha-methyl-5alpha-cholesta-8-en-3-one + H+ + NADPH -> 4alpha-methyl-cholesta-8-enol + NADP+ in the system. 3Beta-Hydroxysteroid 3-Dehydrogenase (EC 1.1.1.270), no gene assigned.
- 4alpha-methyl-cholesta-8-enol + H+ + NADPH + O2 -> 4alpha-hydroxymethyl-5alpha-cholesta-8-en-3beta-ol + H2O + NADP+ in the system. Methylsterol Monooxygenase (EC 1.14.13.72), no gene assigned.
- 4alpha-hydroxymethyl-5alpha-cholesta-8-en-3beta-ol + H+ + NADPH + O2 -> 4alpha-formyl-5alpha-cholesta-8-en-3beta-ol + 2 H2O + NADP+ in the system. Methylsterol Monooxygenase (EC 1.14.13.72), no gene assigned.
- 4alpha-formyl-5alpha-cholesta-8-en-3beta-ol + H+ + NADPH + O2 -> 4alpha-carboxy-5alpha-cholesta-8-en-3beta-ol + H2O + NADP+ in the system. Methylsterol Monooxygenase (EC 1.14.13.72), no gene assigned.
- 4alpha-carboxy-5alpha-cholesta-8-en-3beta-ol + NADP+ -> 5alpha-cholesta-8-en-3-one + CO2 + H+ + NADPH in the system. 3Beta-Hydroxysteroid-4Alpha-Carboxylate 3-Dehydrogenase (Decarboxylating) (EC 1.1.1.170), no gene assigned.
- 5alpha-cholesta-8-en-3-one + H+ + NADPH -> cholestenol + NADP+ in the system. 3Beta-Hydroxysteroid 3-Dehydrogenase (EC 1.1.1.270), no gene assigned.
- cholestenol -> lathosterol in the system. HMR_1553 (EC 5.3.3.5), no gene assigned.